A KEGG organism pathway
Organism: Aeromonas sp. ASNIH3 (Prokaryotes > Bacteria > other Gammaproteobacteria > Aeromonas) (part 1 of 2)
Genes are placed on KEGG's reference pathway by orthology. The organism may not use every step.

[Reaction sequence 1]
1) Oxaloacetate + Propanoyl-CoA <=> 2-Methylcitrate. 2-Methylcitrate + CoA <=> Propanoyl-CoA + Oxaloacetate + H2O (R00931, EC 2.3.3.5). Catalysed by 2-methylcitrate synthase: C2U39_13115.
2) 2-Methylcitrate <=> 2-Methyl-trans-aconitate. 2-Methylcitrate <=> 2-Methyl-trans-aconitate + H2O (R11263, EC 4.2.1.117). Catalysed by 2-methylcitrate dehydratase (2-methyl-trans-aconitate forming): acnD (C2U39_13120).
3) 2-Methyl-trans-aconitate <=> (Z)-But-2-ene-1,2,3-tricarboxylate (R11264, EC 5.3.3.-). Catalysed by 2-methylaconitate isomerase: prpF (C2U39_13125).
4) (Z)-But-2-ene-1,2,3-tricarboxylate <=> (2S,3R)-3-Hydroxybutane-1,2,3-tricarboxylate. (2S,3R)-3-Hydroxybutane-1,2,3-tricarboxylate <=> (Z)-But-2-ene-1,2,3-tricarboxylate + H2O (R04425, EC 4.2.1.99). Catalysed by aconitate hydratase 2 / 2-methylisocitrate dehydratase: acnB (C2U39_02775).
5) (2S,3R)-3-Hydroxybutane-1,2,3-tricarboxylate <=> Succinate. (2S,3R)-3-Hydroxybutane-1,2,3-tricarboxylate <=> Pyruvate + Succinate (R00409, EC 4.1.3.30). Catalysed by isocitrate/methylisocitrate lyase: C2U39_14130; methylisocitrate lyase: C2U39_13110.
6) Succinate <=> Fumarate. Quinone + Succinate <=> Hydroquinone + Fumarate (R02164, EC 1.3.5.1). Catalysed by succinate dehydrogenase flavoprotein subunit: C2U39_09375; succinate dehydrogenase iron-sulfur subunit: sdhB (C2U39_09380); succinate dehydrogenase cytochrome b subunit: C2U39_09365; succinate dehydrogenase membrane anchor subunit: sdhD (C2U39_09370); succinate dehydrogenase flavoprotein subunit: C2U39_05730; succinate dehydrogenase iron-sulfur subunit: C2U39_05725; succinate dehydrogenase subunit C: C2U39_05720; succinate dehydrogenase subunit D: C2U39_05715.
7) Fumarate <=> (S)-Malate. (S)-Malate <=> Fumarate + H2O (R01082, EC 4.2.1.2). Catalysed by fumarate hydratase, class I: C2U39_11995; fumarate hydratase, class II: fumC (C2U39_17485).
8) (S)-Malate <=> Oxaloacetate. (S)-Malate + NAD+ <=> Oxaloacetate + NADH + H+ (R00342, EC 1.1.1.37). Catalysed by malate dehydrogenase: C2U39_19290.

[Reaction sequence 2 (genes listed for only part of it)]
1) D-Fructose 6-phosphate + D-Glyceraldehyde 3-phosphate <=> D-Erythrose 4-phosphate + D-Xylulose 5-phosphate (R01067, EC 2.2.1.1). Catalysed by transketolase: tkt (C2U39_06300).
2) D-Erythrose 4-phosphate + D-Fructose 6-phosphate <=> Sedoheptulose 7-phosphate + D-Glyceraldehyde 3-phosphate. Sedoheptulose 7-phosphate + D-Glyceraldehyde 3-phosphate <=> D-Erythrose 4-phosphate + D-Fructose 6-phosphate (R08575, EC 2.2.1.2). Catalysed by transaldolase: tal (C2U39_06235).
3) Sedoheptulose 7-phosphate + D-Glyceraldehyde 3-phosphate <=> D-Ribose 5-phosphate + D-Xylulose 5-phosphate (R01641, EC 2.2.1.1). Catalysed by transketolase: tkt.
4) D-Xylulose 5-phosphate <=> D-Ribulose 5-phosphate. D-Ribulose 5-phosphate <=> D-Xylulose 5-phosphate (R01529, EC 5.1.3.1). Catalysed by ribulose-phosphate 3-epimerase: C2U39_05860.
5) D-Ribulose 5-phosphate <=> D-Ribose 5-phosphate. Reaction R01056. No gene is listed for this step.

[Reaction sequence 3]
1) Sulfate <=> Adenylyl sulfate. ATP + Sulfate <=> Diphosphate + Adenylyl sulfate (R00529, EC 2.7.7.4). Catalysed by sulfate adenylyltransferase subunit 1: C2U39_03895; sulfate adenylyltransferase subunit 2: C2U39_03890.
2) Adenylyl sulfate <=> 3'-Phosphoadenylyl sulfate. ATP + Adenylyl sulfate <=> ADP + 3'-Phosphoadenylyl sulfate (R00509, EC 2.7.1.25). Catalysed by adenylylsulfate kinase: cysC (C2U39_03905).
3) 3'-Phosphoadenylyl sulfate <=> Sulfite. Thioredoxin + 3'-Phosphoadenylyl sulfate <=> Thioredoxin disulfide + Sulfite + Adenosine 3',5'-bisphosphate (R02021, EC 1.8.4.8). Catalysed by phosphoadenosine phosphosulfate reductase: C2U39_05005.
4) Sulfite <=> Hydrogen sulfide. Hydrogen sulfide + 3 NADP+ + 3 H2O <=> Sulfite + 3 NADPH + 3 H+ (R00858, EC 1.8.1.2). Catalysed by sulfite reductase (NADPH) flavoprotein alpha-component: C2U39_05015; sulfite reductase (NADPH) hemoprotein beta-component: C2U39_05010.

[Reaction sequence 4]
1) Nitrate => Nitrite. Nitrite + Acceptor + H2O <=> Nitrate + Reduced acceptor (R00798, EC 1.7.99.-). Catalysed by assimilatory nitrate reductase catalytic subunit: C2U39_04890; nitrate reductase (cytochrome): C2U39_07465; nitrate reductase (cytochrome), electron transfer subunit: C2U39_07480. Alternatively: 2 Ferrocytochrome + Nitrate <=> 2 Ferricytochrome + Nitrite + H2O (R03071, EC 1.9.6.1). Catalysed by nitrate reductase (cytochrome): C2U39_07465.
2) Nitrite <=> Ammonia. Ammonia + 3 NAD+ + 2 H2O <=> Nitrite + 3 NADH + 3 H+ (R00787, EC 1.7.1.15). Catalysed by nitrite reductase (NADH) large subunit: C2U39_04920, C2U39_20675; nitrite reductase (NADH) small subunit: nirD (C2U39_04925), nirD (C2U39_20680). Alternatively: Ammonia + 2 H2O + 6 Ferricytochrome c <=> Nitrite + 6 Ferrocytochrome c + 6 H+ (R05712, EC 1.7.2.2). Catalysed by nitrite reductase (cytochrome c-552): nrfA (C2U39_12155).

[Reaction sequence 5]
1) Acetyl-CoA <=> Acetyl phosphate. Acetyl-CoA + Orthophosphate <=> CoA + Acetyl phosphate (R00230, EC 2.3.1.8). Catalysed by phosphate acetyltransferase: C2U39_18010.
2) Acetyl phosphate <=> Acetate. ATP + Acetate <=> ADP + Acetyl phosphate (R00315, EC 2.7.2.1). Catalysed by acetate kinase: C2U39_04315, C2U39_18005.

[Reaction sequence 6 (genes listed for only part of it)]
1) Acetyl-CoA <=> Pyruvate. 2 Reduced ferredoxin + Acetyl-CoA + CO2 + 2 H+ <=> 2 Oxidized ferredoxin + Pyruvate + CoA (R01196, EC 1.2.7.1). Catalysed by pyruvate-ferredoxin/flavodoxin oxidoreductase: nifJ (C2U39_07035). Alternatively: Pyruvate + CoA + Oxidized flavodoxin <=> Acetyl-CoA + CO2 + Reduced flavodoxin (R10866, EC 1.2.8.1). Catalysed by pyruvate-ferredoxin/flavodoxin oxidoreductase: nifJ.
2) Pyruvate <=> Phosphoenolpyruvate. ATP + Pyruvate + H2O <=> AMP + Phosphoenolpyruvate + Orthophosphate (R00199, EC 2.7.9.2). Catalysed by pyruvate, water dikinase: C2U39_13245.
3) Phosphoenolpyruvate <=> Oxaloacetate. Orthophosphate + Oxaloacetate <=> H2O + Phosphoenolpyruvate + CO2 (R00345, EC 4.1.1.31). Catalysed by phosphoenolpyruvate carboxylase: C2U39_03395.
4) Oxaloacetate <=> (S)-Malate. Reaction R00342 (C2U39_19290), as in step 8 of reaction sequence 1.
5) (S)-Malate <=> Fumarate. Reaction R01082 (C2U39_11995, fumC), as in step 7 of reaction sequence 1.
6) Fumarate <=> Succinate. Reaction R02164 (C2U39_09375, sdhB, C2U39_09365, sdhD, C2U39_05730, C2U39_05725, C2U39_05720, C2U39_05715), as in step 6 of reaction sequence 1.
7) Succinate <=> Succinyl-CoA. ATP + Succinate + CoA <=> ADP + Orthophosphate + Succinyl-CoA (R00405, EC 6.2.1.5). Catalysed by succinyl-CoA synthetase alpha subunit: C2U39_09400; succinyl-CoA synthetase beta subunit: C2U39_09395.
8) Succinyl-CoA <=> 2-Oxoglutarate. Reaction R01197. No gene is listed for this step.
9) 2-Oxoglutarate <=> Isocitrate. Isocitrate + NADP+ <=> 2-Oxoglutarate + CO2 + NADPH + H+ (R00267, EC 1.1.1.42). Catalysed by isocitrate dehydrogenase: C2U39_15050.
10) Isocitrate <=> cis-Aconitate. Isocitrate <=> cis-Aconitate + H2O (R01900, EC 4.2.1.3). Catalysed by aconitate hydratase 2 / 2-methylisocitrate dehydratase: acnB.
11) cis-Aconitate <=> Citrate. Citrate <=> cis-Aconitate + H2O (R01325, EC 4.2.1.3). Catalysed by aconitate hydratase 2 / 2-methylisocitrate dehydratase: acnB.
12) Citrate <=> (3S)-Citryl-CoA. Reaction R01322. No gene is listed for this step.
13) (3S)-Citryl-CoA <=> Oxaloacetate + Acetyl-CoA. Reaction R00354. No gene is listed for this step.

[Reaction sequence 7 (genes listed for only part of it)]
1) CO2 + D-Ribulose 1,5-bisphosphate <=> 3-Phospho-D-glycerate. Reaction R00024. No gene is listed for this step.
2) 3-Phospho-D-glycerate <=> 3-Phospho-D-glyceroyl phosphate. ATP + 3-Phospho-D-glycerate <=> ADP + 3-Phospho-D-glyceroyl phosphate (R01512, EC 2.7.2.3). Catalysed by phosphoglycerate kinase: pgk (C2U39_03570).
3) 3-Phospho-D-glyceroyl phosphate <=> D-Glyceraldehyde 3-phosphate. D-Glyceraldehyde 3-phosphate + Orthophosphate + NAD+ <=> 3-Phospho-D-glyceroyl phosphate + NADH + H+ (R01061, EC 1.2.1.12). Catalysed by glyceraldehyde 3-phosphate dehydrogenase (phosphorylating): C2U39_05055, gap (C2U39_18515).
4) D-Glyceraldehyde 3-phosphate <=> Glycerone phosphate (R01015, EC 5.3.1.1). Catalysed by triosephosphate isomerase (TIM): C2U39_05315, C2U39_11750.
5) D-Glyceraldehyde 3-phosphate + Glycerone phosphate <=> D-Fructose 1,6-bisphosphate. D-Fructose 1,6-bisphosphate <=> Glycerone phosphate + D-Glyceraldehyde 3-phosphate (R01068, EC 4.1.2.13). Catalysed by fructose-bisphosphate aldolase, class II: C2U39_03575.
6) D-Fructose 1,6-bisphosphate <=> D-Fructose 6-phosphate. D-Fructose 1,6-bisphosphate + H2O <=> D-Fructose 6-phosphate + Orthophosphate (R00762, EC 3.1.3.11). Catalysed by fructose-1,6-bisphosphatase II: glpX (C2U39_01495); fructose-1,6-bisphosphatase I: C2U39_09770.
7) D-Fructose 6-phosphate + D-Glyceraldehyde 3-phosphate <=> D-Erythrose 4-phosphate + D-Xylulose 5-phosphate. Reaction R01067 (tkt), as in step 1 of reaction sequence 2.
8) D-Erythrose 4-phosphate + Glycerone phosphate <=> Sedoheptulose 1,7-bisphosphate. Sedoheptulose 1,7-bisphosphate <=> Glycerone phosphate + D-Erythrose 4-phosphate (R01829, EC 4.1.2.13). Catalysed by fructose-bisphosphate aldolase, class II: C2U39_03575.
9) From the product of step 7: D-Erythrose 4-phosphate + D-Fructose 6-phosphate <=> Sedoheptulose 7-phosphate + D-Glyceraldehyde 3-phosphate. Reaction R08575 (tal), as in step 2 of reaction sequence 2.
10) From the product of step 8: Sedoheptulose 1,7-bisphosphate <=> Sedoheptulose 7-phosphate. Reaction R01845. No gene is listed for this step.
11) Sedoheptulose 7-phosphate + D-Glyceraldehyde 3-phosphate <=> D-Ribose 5-phosphate + D-Xylulose 5-phosphate. Reaction R01641 (tkt), as in step 3 of reaction sequence 2.
12) D-Ribose 5-phosphate <=> D-Ribulose 5-phosphate. Reaction R01056. No gene is listed for this step.
13) From the product of step 11: D-Xylulose 5-phosphate <=> D-Ribulose 5-phosphate. Reaction R01529 (C2U39_05860), as in step 4 of reaction sequence 2.
14) D-Ribulose 5-phosphate <=> D-Ribulose 1,5-bisphosphate. ATP + D-Ribulose 5-phosphate <=> ADP + D-Ribulose 1,5-bisphosphate (R01523, EC 2.7.1.19). Catalysed by phosphoribulokinase: C2U39_17600.

[Reaction sequence 8 (genes listed for only part of it)]
1) beta-D-Glucose 6-phosphate <=> D-Glucono-1,5-lactone 6-phosphate. Reaction R02736 or R10907. No gene is listed for this step.
2) D-Glucono-1,5-lactone 6-phosphate <=> 6-Phospho-D-gluconate. D-Glucono-1,5-lactone 6-phosphate + H2O <=> 6-Phospho-D-gluconate (R02035, EC 3.1.1.31). Catalysed by 6-phosphogluconolactonase: C2U39_15130.
3) 6-Phospho-D-gluconate <=> D-Ribulose 5-phosphate. Reaction R01528 or R10221. No gene is listed for this step.
4) D-Ribulose 5-phosphate <=> D-Xylulose 5-phosphate. Reaction R01529 (C2U39_05860), as in step 4 of reaction sequence 2.
5) From the product of step 3: D-Ribulose 5-phosphate <=> D-Ribose 5-phosphate. Reaction R01056. No gene is listed for this step.
6) D-Ribose 5-phosphate + D-Xylulose 5-phosphate <=> Sedoheptulose 7-phosphate + D-Glyceraldehyde 3-phosphate. Reaction R01641 (tkt), as in step 3 of reaction sequence 2.
7) Sedoheptulose 7-phosphate + D-Glyceraldehyde 3-phosphate <=> D-Erythrose 4-phosphate + D-Fructose 6-phosphate. Reaction R08575 (tal), as in step 2 of reaction sequence 2.
8) D-Erythrose 4-phosphate + D-Xylulose 5-phosphate <=> D-Fructose 6-phosphate + D-Glyceraldehyde 3-phosphate. Reaction R01067 (tkt), as in step 1 of reaction sequence 2.
9) D-Fructose 6-phosphate <=> alpha-D-Glucose 6-phosphate. alpha-D-Glucose 6-phosphate <=> D-Fructose 6-phosphate (R13199, EC 5.3.1.9). Catalysed by glucose-6-phosphate isomerase: C2U39_21110.
10) alpha-D-Glucose 6-phosphate <=> beta-D-Glucose 6-phosphate (R02739, EC 5.1.3.15, 5.3.1.9). Catalysed by glucose-6-phosphate 1-epimerase: C2U39_18520; glucose-6-phosphate isomerase: C2U39_21110.

[Reaction sequence 9 (genes listed for only part of it)]
1) Glycine <=> L-Serine. 5,10-Methylenetetrahydrofolate + Glycine + H2O <=> Tetrahydrofolate + L-Serine (R00945, EC 2.1.2.1). Catalysed by glycine hydroxymethyltransferase: glyA (C2U39_05185).
2) L-Serine <=> Hydroxypyruvate. Reaction R00588. No gene is listed for this step.
3) Hydroxypyruvate <=> D-Glycerate. D-Glycerate + NAD+ <=> Hydroxypyruvate + NADH + H+ (R01388, EC 1.1.1.29). Catalysed by glycerate dehydrogenase: C2U39_05610.
4) D-Glycerate <=> 2-Phospho-D-glycerate. D-Glycerate + ATP <=> 2-Phospho-D-glycerate + ADP (R08572, EC 2.7.1.165). Catalysed by glycerate 2-kinase: C2U39_19375.
5) 2-Phospho-D-glycerate <=> Phosphoenolpyruvate. 2-Phospho-D-glycerate <=> Phosphoenolpyruvate + H2O (R00658, EC 4.2.1.11). Catalysed by enolase 1/2/3: C2U39_03725.
6) Phosphoenolpyruvate <=> Oxaloacetate. Reaction R00345 (C2U39_03395), as in step 3 of reaction sequence 6.
7) Oxaloacetate <=> (S)-Malate. Reaction R00342 (C2U39_19290), as in step 8 of reaction sequence 1.
8) (S)-Malate <=> L-Malyl-CoA. Reaction R01256. No gene is listed for this step.
9) L-Malyl-CoA <=> Glyoxylate. Reaction R00473. No gene is listed for this step.
10) Glyoxylate <=> Glycine. Reaction R00588. No gene is listed for this step.

[Reaction sequence 10 (genes listed for only part of it)]
1) beta-D-Glucose 6-phosphate <=> D-Glucono-1,5-lactone 6-phosphate. Reaction R02736. No gene is listed for this step.
2) D-Glucono-1,5-lactone 6-phosphate <=> 6-Phospho-D-gluconate. Reaction R02035 (C2U39_15130), as in step 2 of reaction sequence 8.
3) 6-Phospho-D-gluconate <=> 2-Dehydro-3-deoxy-6-phospho-D-gluconate. 6-Phospho-D-gluconate <=> 2-Dehydro-3-deoxy-6-phospho-D-gluconate + H2O (R02036, EC 4.2.1.12). Catalysed by phosphogluconate dehydratase: C2U39_00670.
4) 2-Dehydro-3-deoxy-6-phospho-D-gluconate <=> D-Glyceraldehyde 3-phosphate + Pyruvate (R05605, EC 4.1.2.14). Catalysed by 2-dehydro-3-deoxyphosphogluconate aldolase / (4S)-4-hydroxy-2-oxoglutarate aldolase: C2U39_00675.

[Further reactions]
  Acetyl-CoA <=> Malonyl-CoA. ATP + Acetyl-CoA + HCO3- <=> ADP + Orthophosphate + Malonyl-CoA (R00742, EC 6.4.1.2). Catalysed by acetyl-CoA carboxylase, biotin carboxylase subunit: accC (C2U39_05135); acetyl-CoA carboxylase carboxyl transferase subunit alpha: C2U39_16505; acetyl-CoA carboxylase carboxyl transferase subunit beta: C2U39_13175; acetyl-CoA carboxylase biotin carboxyl carrier protein: C2U39_05140.
  3-Hydroxypropionyl-CoA <=> Propenoyl-CoA. 3-Hydroxypropionyl-CoA <=> Propenoyl-CoA + H2O (R03045, EC 4.2.1.17). Catalysed by 3-hydroxyacyl-CoA dehydrogenase / enoyl-CoA hydratase / 3-hydroxybutyryl-CoA epimerase: fadJ (C2U39_10495); 3-hydroxyacyl-CoA dehydrogenase / enoyl-CoA hydratase / 3-hydroxybutyryl-CoA epimerase / enoyl-CoA isomerase: fadB (C2U39_21410).
  Propenoyl-CoA <=> Propanoyl-CoA. Propanoyl-CoA + NADP+ <=> Propenoyl-CoA + NADPH + H+ (R00919, EC 1.3.1.-). Catalysed by acrylyl-CoA reductase (NADPH): C2U39_13610.
  Crotonoyl-CoA <=> (S)-3-Hydroxybutanoyl-CoA. (S)-3-Hydroxybutanoyl-CoA <=> Crotonoyl-CoA + H2O (R03026, EC 4.2.1.17). Catalysed by 3-hydroxyacyl-CoA dehydrogenase / enoyl-CoA hydratase / 3-hydroxybutyryl-CoA epimerase: fadJ; 3-hydroxyacyl-CoA dehydrogenase / enoyl-CoA hydratase / 3-hydroxybutyryl-CoA epimerase / enoyl-CoA isomerase: fadB.
  (S)-3-Hydroxybutanoyl-CoA <=> Acetoacetyl-CoA. (S)-3-Hydroxybutanoyl-CoA + NAD+ <=> Acetoacetyl-CoA + NADH + H+ (R01975, EC 1.1.1.35). Catalysed by 3-hydroxyacyl-CoA dehydrogenase / enoyl-CoA hydratase / 3-hydroxybutyryl-CoA epimerase: fadJ; 3-hydroxyacyl-CoA dehydrogenase / enoyl-CoA hydratase / 3-hydroxybutyryl-CoA epimerase / enoyl-CoA isomerase: fadB.
  Acetoacetyl-CoA <=> Acetyl-CoA. 2 Acetyl-CoA <=> CoA + Acetoacetyl-CoA (R00238, EC 2.3.1.16, 2.3.1.9). Catalysed by acetyl-CoA C-acetyltransferase: C2U39_10430; acetyl-CoA acyltransferase: fadI (C2U39_10490), C2U39_21415.
  Acetaldehyde <=> Acetyl-CoA. Acetaldehyde + CoA + NAD+ <=> Acetyl-CoA + NADH + H+ (R00228, EC 1.2.1.10). Catalysed by acetaldehyde dehydrogenase / alcohol dehydrogenase: C2U39_08285.
  Oxaloacetate + Acetyl-CoA <=> Citrate. Citrate + CoA <=> Acetyl-CoA + H2O + Oxaloacetate (R00351, EC 2.3.3.1, 2.3.3.5). Catalysed by citrate synthase: gltA (C2U39_09360); 2-methylcitrate synthase: C2U39_13115.
  Isocitrate <=> Oxalosuccinate. Isocitrate + NADP+ <=> Oxalosuccinate + NADPH + H+ (R01899, EC 1.1.1.42). Catalysed by isocitrate dehydrogenase: C2U39_15050.
  Oxalosuccinate <=> 2-Oxoglutarate. Oxalosuccinate <=> 2-Oxoglutarate + CO2 (R00268, EC 1.1.1.42). Catalysed by isocitrate dehydrogenase: C2U39_15050.
  2-Oxoglutarate <=> L-Glutamate. L-Glutamate + NADP+ + H2O <=> 2-Oxoglutarate + Ammonia + NADPH + H+ (R00248, EC 1.4.1.13, 1.4.1.4). Catalysed by glutamate dehydrogenase (NADP+): C2U39_07660; glutamate synthase (NADPH) large chain: C2U39_13340; glutamate synthase (NADPH) small chain: C2U39_13345.
  5-Aminopentanoate <=> 5-Oxopentanoate. 5-Aminopentanoate + 2-Oxoglutarate <=> 5-Oxopentanoate + L-Glutamate (R02274, EC 2.6.1.48). Catalysed by 4-aminobutyrate aminotransferase / (S)-3-amino-2-methylpropionate transaminase / 5-aminovalerate transaminase: gabT (C2U39_15855).
  5-Oxopentanoate <=> Glutarate. 5-Oxopentanoate + NAD+ + H2O <=> Glutarate + NADH + H+ (R02401, EC 1.2.1.20). Catalysed by succinate-semialdehyde dehydrogenase / glutarate-semialdehyde dehydrogenase: gabD (C2U39_15850).
  L-Lysine <=> D-Lysine (R00460, EC 5.1.1.10). Catalysed by amino-acid racemase: C2U39_18390; amino-acid racemase: alr (C2U39_08325).
  (R)-2-Hydroxyglutarate <=> 2-Oxoglutarate (R13036, EC 1.1.-.-). Catalysed by (R)-2-hydroxyglutarate dehydrogenase: C2U39_12940.
  5-Carboxy-2-pentenoyl-CoA <=> (3S)-3-Hydroxyadipyl-CoA. 5-Carboxy-2-pentenoyl-CoA + H2O <=> (3S)-3-Hydroxyadipyl-CoA (R06942, EC 4.2.1.17). Catalysed by 3-hydroxyacyl-CoA dehydrogenase / enoyl-CoA hydratase / 3-hydroxybutyryl-CoA epimerase: fadJ; 3-hydroxyacyl-CoA dehydrogenase / enoyl-CoA hydratase / 3-hydroxybutyryl-CoA epimerase / enoyl-CoA isomerase: fadB.
  (3S)-3-Hydroxyadipyl-CoA <=> 3-Oxoadipyl-CoA. (3S)-3-Hydroxyadipyl-CoA + NAD+ <=> 3-Oxoadipyl-CoA + NADH + H+ (R06941, EC 1.1.1.35). Catalysed by 3-hydroxyacyl-CoA dehydrogenase / enoyl-CoA hydratase / 3-hydroxybutyryl-CoA epimerase: fadJ; 3-hydroxyacyl-CoA dehydrogenase / enoyl-CoA hydratase / 3-hydroxybutyryl-CoA epimerase / enoyl-CoA isomerase: fadB.
  3-Oxoadipyl-CoA <=> Succinyl-CoA. Succinyl-CoA + Acetyl-CoA <=> CoA + 3-Oxoadipyl-CoA (R00829, EC 2.3.1.16). Catalysed by acetyl-CoA acyltransferase: fadI, C2U39_21415.
  Acetate <=> Acetyl-CoA. ATP + Acetate + CoA <=> AMP + Diphosphate + Acetyl-CoA (R00235, EC 6.2.1.1). Catalysed by acetyl-CoA synthetase: acs (C2U39_05150).
  10-Formyltetrahydrofolate <=> 5,10-Methenyltetrahydrofolate. 5,10-Methenyltetrahydrofolate + H2O <=> 10-Formyltetrahydrofolate + H+ (R01655, EC 3.5.4.9). Catalysed by methylenetetrahydrofolate dehydrogenase (NADP+) / methenyltetrahydrofolate cyclohydrolase: C2U39_12275.
  5,10-Methenyltetrahydrofolate <=> 5,10-Methylenetetrahydrofolate. 5,10-Methylenetetrahydrofolate + NADP+ <=> 5,10-Methenyltetrahydrofolate + NADPH (R01220, EC 1.5.1.5). Catalysed by methylenetetrahydrofolate dehydrogenase (NADP+) / methenyltetrahydrofolate cyclohydrolase: C2U39_12275.
  5,10-Methylenetetrahydrofolate <=> 5-Methyltetrahydrofolate. 5-Methyltetrahydrofolate + NAD+ <=> 5,10-Methylenetetrahydrofolate + NADH + H+ (R07168, EC 1.5.1.54). Catalysed by methylenetetrahydrofolate reductase (NADH): metF (C2U39_02085).
  5-Aminopentanal <=> 5-Aminopentanoate. 5-Aminopentanal + NAD+ + H2O <=> 5-Aminopentanoate + NADH + H+ (R12215, EC 1.2.1.19). Catalysed by aminobutyraldehyde dehydrogenase: C2U39_02995.
  (2R)-3-Sulfolactate <=> 3-Sulfopyruvate. (2R)-3-Sulfolactate + NAD+ <=> 3-Sulfopyruvate + NADH + H+ (R07136, EC 1.1.1.37). Catalysed by malate dehydrogenase: C2U39_19290.
  L-Aspartate <=> 4-Phospho-L-aspartate. ATP + L-Aspartate <=> ADP + 4-Phospho-L-aspartate (R00480, EC 2.7.2.4). Catalysed by aspartate kinase: C2U39_08470, C2U39_19685; bifunctional aspartokinase / homoserine dehydrogenase 1: C2U39_15265; bifunctional aspartokinase / homoserine dehydrogenase 2: C2U39_03335.
  4-Phospho-L-aspartate <=> L-Aspartate 4-semialdehyde. L-Aspartate 4-semialdehyde + Orthophosphate + NADP+ <=> 4-Phospho-L-aspartate + NADPH + H+ (R02291, EC 1.2.1.11). Catalysed by aspartate-semialdehyde dehydrogenase: asd (C2U39_09440), C2U39_13190.
  Ascorbate <=> L-Ascorbate 6-phosphate. Protein N(pi)-phospho-L-histidine + Ascorbate <=> Protein histidine + L-Ascorbate 6-phosphate (R07671, EC 2.7.1.194). Catalysed by ascorbate PTS system EIIA or EIIAB component: cmtB (C2U39_21265); ascorbate PTS system EIIB component: C2U39_21270; ascorbate PTS system EIIC component: C2U39_21275.
  3-Oxopropanoate <=> Acetyl-CoA. 3-Oxopropanoate + CoA + NAD+ <=> Acetyl-CoA + CO2 + NADH + H+ (R00705, EC 1.2.1.18, 1.2.1.27). Catalysed by malonate-semialdehyde dehydrogenase (acetylating) / methylmalonate-semialdehyde dehydrogenase: mmsA (C2U39_00460), mmsA (C2U39_09930).
  3-Oxopropanoate <=> Acetyl-CoA. 3-Oxopropanoate + CoA + NADP+ <=> Acetyl-CoA + CO2 + NADPH + H+ (R00706, EC 1.2.1.18). Catalysed by malonate-semialdehyde dehydrogenase (acetylating) / methylmalonate-semialdehyde dehydrogenase: mmsA.
  D-Fructose 6-phosphate <=> D-Fructose 1,6-bisphosphate. ATP + D-Fructose 6-phosphate <=> ADP + D-Fructose 1,6-bisphosphate (R00756, EC 2.7.1.11). Catalysed by 6-phosphofructokinase 1: pfkA (C2U39_11755).
  Oxaloacetate <=> Phosphoenolpyruvate. ATP + Oxaloacetate <=> ADP + Phosphoenolpyruvate + CO2 (R00341, EC 4.1.1.49). Catalysed by phosphoenolpyruvate carboxykinase (ATP): pckA (C2U39_03195).
  (S)-Malate <=> Pyruvate + CO2. (S)-Malate + NADP+ <=> Pyruvate + CO2 + NADPH + H+ (R00216, EC 1.1.1.40). Catalysed by malate dehydrogenase (oxaloacetate-decarboxylating)(NADP+): C2U39_20865.
  2-Oxo-2,3-dihydrofuran-5-acetate <=> 3-Oxoadipate. 2-Oxo-2,3-dihydrofuran-5-acetate + H2O <=> 3-Oxoadipate (R02991, EC 3.1.1.24). Catalysed by 3-oxoadipate enol-lactonase: C2U39_07525.
  3-(Methylthio)propanoate <=> 3-(Methylthio)propanoyl-CoA. ATP + 3-(Methylthio)propanoate + CoA <=> AMP + Diphosphate + 3-(Methylthio)propanoyl-CoA (R10820, EC 6.2.1.44). Catalysed by 3-(methylthio)propionyl---CoA ligase: C2U39_10545.
  Acetaldehyde <=> Acetate. Acetaldehyde + NADP+ + H2O <=> Acetate + NADPH + H+ (R00711, EC 1.2.1.-). Catalysed by aldehyde dehydrogenase: C2U39_16265.
  Glycolate <=> Glyoxylate. Glycolate + NAD+ <=> Glyoxylate + NADH + H+ (R00717, EC 1.1.1.29). Catalysed by glycerate dehydrogenase: C2U39_05610.
  Fumarate + Acetoacetate <=> 4-Fumarylacetoacetate. Acetoacetate + Fumarate <=> 4-Fumarylacetoacetate + H2O (R01364, EC 3.7.1.2). Catalysed by fumarylacetoacetate (FAA) hydrolase: C2U39_13000.

Name of this pathway: Microbial metabolism in diverse environments - Aeromonas sp. ASNIH3
KEGG pathway aea01120
Class: Pathway map
